Reactions with no subsystem in Saccharomyces cerevisiae S288C (part 70 of 128)
Subsystem of modelSCE_SOD (edkerk/pcSecYeastSpecies), a genome-scale metabolic model of Saccharomyces cerevisiae S288C. It holds 21258 reactions and 874 genes.

- 2 YDL100C_folding -> sec_Get3_complex in the cytoplasm. sec_Get3_complex_formation, no gene assigned.
- YDL103C_peptide -> YDL103C_folding in the cytoplasm. YDL103C folding into c, no gene assigned.
- YDL103C_folding -> YDL103C_misfolding in the cytoplasm. YDL103C Misfolding, no gene assigned.
- YDL103C_misfolding -> YDL103C_subunit in the cytoplasm. YDL103C Misfolding, no gene assigned.
- 620 H2O + 620 ATP + YDL103C_subunit -> 620 H+ + 620 phosphate + 36 L-glutamate + 8 L-methionine + 28 L-alanine + 18 L-glutamine + 620 ADP + 28 L-aspartate + 36 L-glycine + 16 L-arginine + 25 L-asparagine + 35 L-serine + 7 L-cysteine + 8 L-histidine + 28 L-isoleucine + 21 L-proline + 19 L-threonine + 5 L-tryptophan + 17 L-tyrosine + 49 L-leucine + 48 L-lysine + 21 L-phenylalanine + 25 L-valine in the cytoplasm. r_YDL103C_subunit_degradation, no gene assigned.
- YDL141W_peptide -> YDL141W_folding in the cytoplasm. YDL141W folding into c, no gene assigned.
- YDL141W_folding -> YDL141W_misfolding in the cytoplasm. YDL141W Misfolding, no gene assigned.
- YDL141W_misfolding -> YDL141W_subunit in the cytoplasm. YDL141W Misfolding, no gene assigned.
- 897 H2O + 897 ATP + YDL141W_subunit -> 897 H+ + 897 phosphate + 34 L-glutamate + 15 L-methionine + 42 L-alanine + 26 L-glutamine + 897 ADP + 28 L-aspartate + 51 L-glycine + 22 L-arginine + 49 L-asparagine + 51 L-serine + 9 L-cysteine + 15 L-histidine + 32 L-isoleucine + 40 L-proline + 46 L-threonine + 5 L-tryptophan + 32 L-tyrosine + 71 L-leucine + 36 L-lysine + 34 L-phenylalanine + 53 L-valine in the cytoplasm. r_YDL141W_subunit_degradation, no gene assigned.
- YDL166C_peptide -> YDL166C_folding in the cytoplasm. YDL166C folding into c, no gene assigned.
- YDL166C_folding -> YDL166C_misfolding in the cytoplasm. YDL166C Misfolding, no gene assigned.
- YDL166C_misfolding -> YDL166C_subunit in the cytoplasm. YDL166C Misfolding, no gene assigned.
- 256 H2O + 256 ATP + YDL166C_subunit -> 256 H+ + 256 phosphate + 20 L-glutamate + 6 L-methionine + 6 L-alanine + 5 L-glutamine + 256 ADP + 23 L-aspartate + 11 L-glycine + 10 L-arginine + 11 L-asparagine + 14 L-serine + 4 L-cysteine + 6 L-histidine + 10 L-isoleucine + 7 L-proline + 5 L-threonine + 3 L-tryptophan + 9 L-tyrosine + 15 L-leucine + 12 L-lysine + 4 L-phenylalanine + 17 L-valine in the cytoplasm. r_YDL166C_subunit_degradation, no gene assigned.
- YDL168W_peptide -> YDL168W_folding in the cytoplasm. YDL168W folding into c, no gene assigned.
- YDL168W_folding -> YDL168W_misfolding in the cytoplasm. YDL168W Misfolding, no gene assigned.
- YDL168W_misfolding -> YDL168W_subunit in the cytoplasm. YDL168W Misfolding, no gene assigned.
- 501 H2O + 501 ATP + YDL168W_subunit -> 501 H+ + 501 phosphate + 22 L-glutamate + 7 L-methionine + 38 L-alanine + 10 L-glutamine + 501 ADP + 25 L-aspartate + 43 L-glycine + 11 L-arginine + 9 L-asparagine + 17 L-serine + 15 L-cysteine + 9 L-histidine + 27 L-isoleucine + 12 L-proline + 29 L-threonine + 2 L-tryptophan + 8 L-tyrosine + 22 L-leucine + 33 L-lysine + 16 L-phenylalanine + 32 L-valine in the cytoplasm. r_YDL168W_subunit_degradation, no gene assigned.
- YDL182W_peptide -> YDL182W_folding in the cytoplasm. YDL182W folding into c, no gene assigned.
- YDL182W_folding -> YDL182W_misfolding in the cytoplasm. YDL182W Misfolding, no gene assigned.
- YDL182W_misfolding -> YDL182W_subunit in the cytoplasm. YDL182W Misfolding, no gene assigned.
- 556 H2O + 556 ATP + YDL182W_subunit -> 556 H+ + 556 phosphate + 22 L-glutamate + 7 L-methionine + 42 L-alanine + 8 L-glutamine + 556 ADP + 34 L-aspartate + 25 L-glycine + 19 L-arginine + 25 L-asparagine + 24 L-serine + 8 L-cysteine + 11 L-histidine + 37 L-isoleucine + 15 L-proline + 22 L-threonine + L-tryptophan + 12 L-tyrosine + 31 L-leucine + 36 L-lysine + 16 L-phenylalanine + 34 L-valine in the cytoplasm. r_YDL182W_subunit_degradation, no gene assigned.
- YDL185W_peptide -> YDL185W_folding in the cytoplasm. YDL185W folding into c, no gene assigned.
- YDL185W_folding -> YDL185W_misfolding in the cytoplasm. YDL185W Misfolding, no gene assigned.
- YDL185W_misfolding -> YDL185W_subunit in the cytoplasm. YDL185W Misfolding, no gene assigned.
- 1392 H2O + 1392 ATP + YDL185W_subunit -> 1392 H+ + 1392 phosphate + 81 L-glutamate + 24 L-methionine + 80 L-alanine + 27 L-glutamine + 1392 ADP + 61 L-aspartate + 83 L-glycine + 55 L-arginine + 38 L-asparagine + 87 L-serine + 12 L-cysteine + 20 L-histidine + 63 L-isoleucine + 45 L-proline + 64 L-threonine + 10 L-tryptophan + 43 L-tyrosine + 87 L-leucine + 71 L-lysine + 41 L-phenylalanine + 80 L-valine in the cytoplasm. r_YDL185W_subunit_degradation, no gene assigned.
- YDL210W_peptide -> YDL210W_translocate_1 in the cytoplasm. YDL210W_Post_translation_PSTA_sec_RAC_complex, no gene assigned.
- H2O + ATP + YDL210W_translocate_1 -> H+ + phosphate + ADP + YDL210W_translocate_2 in the cytoplasm. YDL210W_Post_translation_PSTA_sec_Ssa1_Ydj1_Snl1_complex, no gene assigned.
- YDL210W_translocate_2 -> YDL210W_translocate_3 in the cytoplasm. YDL210W_Post_translation_PSTA_sec_SEC61SEC63C_complex, no gene assigned.
- YDL219W_peptide -> YDL219W_folding in the cytoplasm. YDL219W folding into c, no gene assigned.
- YDL219W_folding -> YDL219W_misfolding in the cytoplasm. YDL219W Misfolding, no gene assigned.
- YDL219W_misfolding -> YDL219W_subunit in the cytoplasm. YDL219W Misfolding, no gene assigned.
- 195 H2O + 195 ATP + YDL219W_subunit -> 195 H+ + 195 phosphate + 12 L-glutamate + 7 L-methionine + 7 L-alanine + 5 L-glutamine + 195 ADP + 10 L-aspartate + 9 L-glycine + 3 L-arginine + 4 L-asparagine + 16 L-serine + L-cysteine + 3 L-histidine + 12 L-isoleucine + 2 L-proline + 5 L-threonine + L-tryptophan + 2 L-tyrosine + 17 L-leucine + 19 L-lysine + 5 L-phenylalanine + 11 L-valine in the cytoplasm. r_YDL219W_subunit_degradation, no gene assigned.
- YDL238C_peptide -> YDL238C_folding in the cytoplasm. YDL238C folding into c, no gene assigned.
- YDL238C_folding -> YDL238C_misfolding in the cytoplasm. YDL238C Misfolding, no gene assigned.
- YDL238C_misfolding -> YDL238C_subunit in the cytoplasm. YDL238C Misfolding, no gene assigned.
- 635 H2O + 635 ATP + YDL238C_subunit -> 635 H+ + 635 phosphate + 29 L-glutamate + 10 L-methionine + 21 L-alanine + 24 L-glutamine + 635 ADP + 35 L-aspartate + 29 L-glycine + 20 L-arginine + 24 L-asparagine + 33 L-serine + 11 L-cysteine + 14 L-histidine + 25 L-isoleucine + 17 L-proline + 38 L-threonine + 6 L-tryptophan + 14 L-tyrosine + 45 L-leucine + 32 L-lysine + 22 L-phenylalanine + 41 L-valine in the cytoplasm. r_YDL238C_subunit_degradation, no gene assigned.
- YDL243C_peptide -> YDL243C_folding in the cytoplasm. YDL243C folding into c, no gene assigned.
- YDL243C_folding -> YDL243C_misfolding in the cytoplasm. YDL243C Misfolding, no gene assigned.
- YDL243C_misfolding -> YDL243C_subunit in the cytoplasm. YDL243C Misfolding, no gene assigned.
- 427 H2O + 427 ATP + YDL243C_subunit -> 427 H+ + 427 phosphate + 24 L-glutamate + 11 L-methionine + 26 L-alanine + 12 L-glutamine + 427 ADP + 18 L-aspartate + 25 L-glycine + 12 L-arginine + 13 L-asparagine + 26 L-serine + 2 L-cysteine + 9 L-histidine + 23 L-isoleucine + 9 L-proline + 16 L-threonine + 8 L-tryptophan + 13 L-tyrosine + 22 L-leucine + 27 L-lysine + 12 L-phenylalanine + 22 L-valine in the cytoplasm. r_YDL243C_subunit_degradation, no gene assigned.
- YDL245C_peptide -> YDL245C_translocate_1 in the cytoplasm. YDL245C_Post_translation_PSTA_sec_RAC_complex, no gene assigned.
- H2O + ATP + YDL245C_translocate_1 -> H+ + phosphate + ADP + YDL245C_translocate_2 in the cytoplasm. YDL245C_Post_translation_PSTA_sec_Ssa1_Ydj1_Snl1_complex, no gene assigned.
- YDL245C_translocate_2 -> YDL245C_translocate_3 in the cytoplasm. YDL245C_Post_translation_PSTA_sec_SEC61SEC63C_complex, no gene assigned.
- YDL246C_peptide -> YDL246C_folding in the cytoplasm. YDL246C folding into c, no gene assigned.
- YDL246C_folding -> YDL246C_misfolding in the cytoplasm. YDL246C Misfolding, no gene assigned.
- YDL246C_misfolding -> YDL246C_subunit in the cytoplasm. YDL246C Misfolding, no gene assigned.
- 464 H2O + 464 ATP + YDL246C_subunit -> 464 H+ + 464 phosphate + 18 L-glutamate + 7 L-methionine + 32 L-alanine + 8 L-glutamine + 464 ADP + 22 L-aspartate + 39 L-glycine + 10 L-arginine + 13 L-asparagine + 19 L-serine + 6 L-cysteine + 8 L-histidine + 19 L-isoleucine + 17 L-proline + 19 L-threonine + 14 L-tyrosine + 20 L-leucine + 27 L-lysine + 17 L-phenylalanine + 43 L-valine in the cytoplasm. r_YDL246C_subunit_degradation, no gene assigned.
- YDL247W_peptide -> YDL247W_translocate_1 in the cytoplasm. YDL247W_Post_translation_PSTA_sec_RAC_complex, no gene assigned.
- H2O + ATP + YDL247W_translocate_1 -> H+ + phosphate + ADP + YDL247W_translocate_2 in the cytoplasm. YDL247W_Post_translation_PSTA_sec_Ssa1_Ydj1_Snl1_complex, no gene assigned.
- YDL247W_translocate_2 -> YDL247W_translocate_3 in the cytoplasm. YDL247W_Post_translation_PSTA_sec_SEC61SEC63C_complex, no gene assigned.
- YDR001C_peptide -> YDR001C_folding in the cytoplasm. YDR001C folding into c, no gene assigned.
- YDR001C_folding -> YDR001C_misfolding in the cytoplasm. YDR001C Misfolding, no gene assigned.
- YDR001C_misfolding -> YDR001C_subunit in the cytoplasm. YDR001C Misfolding, no gene assigned.
- 976 H2O + 976 ATP + YDR001C_subunit -> 976 H+ + 976 phosphate + 50 L-glutamate + 18 L-methionine + 51 L-alanine + 26 L-glutamine + 976 ADP + 43 L-aspartate + 51 L-glycine + 44 L-arginine + 37 L-asparagine + 46 L-serine + 6 L-cysteine + 16 L-histidine + 37 L-isoleucine + 39 L-proline + 48 L-threonine + 12 L-tryptophan + 42 L-tyrosine + 65 L-leucine + 50 L-lysine + 36 L-phenylalanine + 35 L-valine in the cytoplasm. r_YDR001C_subunit_degradation, no gene assigned.
- YDR007W_peptide -> YDR007W_folding in the cytoplasm. YDR007W folding into c, no gene assigned.
- YDR007W_folding -> YDR007W_misfolding in the cytoplasm. YDR007W Misfolding, no gene assigned.
- YDR007W_misfolding -> YDR007W_subunit in the cytoplasm. YDR007W Misfolding, no gene assigned.
- 291 H2O + 291 ATP + YDR007W_subunit -> 291 H+ + 291 phosphate + 12 L-glutamate + 3 L-methionine + 14 L-alanine + 7 L-glutamine + 291 ADP + 15 L-aspartate + 21 L-glycine + 7 L-arginine + 13 L-asparagine + 20 L-serine + 4 L-cysteine + 3 L-histidine + 14 L-isoleucine + 11 L-proline + 7 L-threonine + 3 L-tryptophan + 4 L-tyrosine + 23 L-leucine + 15 L-lysine + 8 L-phenylalanine + 21 L-valine in the cytoplasm. r_YDR007W_subunit_degradation, no gene assigned.
- YDR017C_peptide -> YDR017C_folding in the cytoplasm. YDR017C folding into c, no gene assigned.
- YDR017C_folding -> YDR017C_misfolding in the cytoplasm. YDR017C Misfolding, no gene assigned.
- YDR017C_misfolding -> YDR017C_subunit in the cytoplasm. YDR017C Misfolding, no gene assigned.
- 1365 H2O + 1365 ATP + YDR017C_subunit -> 1365 H+ + 1365 phosphate + 75 L-glutamate + 21 L-methionine + 45 L-alanine + 41 L-glutamine + 1365 ADP + 76 L-aspartate + 45 L-glycine + 54 L-arginine + 84 L-asparagine + 112 L-serine + 16 L-cysteine + 38 L-histidine + 54 L-isoleucine + 44 L-proline + 58 L-threonine + 8 L-tryptophan + 30 L-tyrosine + 85 L-leucine + 84 L-lysine + 37 L-phenylalanine + 44 L-valine in the cytoplasm. r_YDR017C_subunit_degradation, no gene assigned.
- YDR020C_peptide -> YDR020C_folding in the cytoplasm. YDR020C folding into c, no gene assigned.
- YDR020C_folding -> YDR020C_misfolding in the cytoplasm. YDR020C Misfolding, no gene assigned.
- YDR020C_misfolding -> YDR020C_subunit in the cytoplasm. YDR020C Misfolding, no gene assigned.
- 301 H2O + 301 ATP + YDR020C_subunit -> 301 H+ + 301 phosphate + 16 L-glutamate + 7 L-methionine + 12 L-alanine + 9 L-glutamine + 301 ADP + 22 L-aspartate + 11 L-glycine + 11 L-arginine + 21 L-asparagine + 12 L-serine + 2 L-cysteine + 4 L-histidine + 26 L-isoleucine + 5 L-proline + 10 L-threonine + L-tryptophan + 11 L-tyrosine + 21 L-leucine + 15 L-lysine + 5 L-phenylalanine + 12 L-valine in the cytoplasm. r_YDR020C_subunit_degradation, no gene assigned.
- YDR023W_peptide -> YDR023W_folding in the cytoplasm. YDR023W folding into c, no gene assigned.
- YDR023W_folding -> YDR023W_misfolding in the cytoplasm. YDR023W Misfolding, no gene assigned.
- YDR023W_misfolding -> YDR023W_subunit in the cytoplasm. YDR023W Misfolding, no gene assigned.
- 600 H2O + 600 ATP + YDR023W_subunit -> 600 H+ + 600 phosphate + 51 L-glutamate + 7 L-methionine + 24 L-alanine + 21 L-glutamine + 600 ADP + 24 L-aspartate + 26 L-glycine + 17 L-arginine + 23 L-asparagine + 29 L-serine + 8 L-cysteine + 9 L-histidine + 26 L-isoleucine + 19 L-proline + 13 L-threonine + 6 L-tryptophan + 21 L-tyrosine + 41 L-leucine + 50 L-lysine + 20 L-phenylalanine + 28 L-valine in the cytoplasm. r_YDR023W_subunit_degradation, no gene assigned.
- YDR037W_peptide -> YDR037W_folding in the cytoplasm. YDR037W folding into c, no gene assigned.
- YDR037W_folding -> YDR037W_misfolding in the cytoplasm. YDR037W Misfolding, no gene assigned.
- YDR037W_misfolding -> YDR037W_subunit in the cytoplasm. YDR037W Misfolding, no gene assigned.
- 768 H2O + 768 ATP + YDR037W_subunit -> 768 H+ + 768 phosphate + 55 L-glutamate + 21 L-methionine + 37 L-alanine + 26 L-glutamine + 768 ADP + 41 L-aspartate + 33 L-glycine + 35 L-arginine + 21 L-asparagine + 23 L-serine + 9 L-cysteine + 16 L-histidine + 28 L-isoleucine + 33 L-proline + 29 L-threonine + 2 L-tryptophan + 20 L-tyrosine + 52 L-leucine + 48 L-lysine + 30 L-phenylalanine + 33 L-valine in the cytoplasm. r_YDR037W_subunit_degradation, no gene assigned.
- YDR038C_peptide -> YDR038C_translocate_1 in the cytoplasm. YDR038C_Post_translation_PSTA_sec_RAC_complex, no gene assigned.
- H2O + ATP + YDR038C_translocate_1 -> H+ + phosphate + ADP + YDR038C_translocate_2 in the cytoplasm. YDR038C_Post_translation_PSTA_sec_Ssa1_Ydj1_Snl1_complex, no gene assigned.
- YDR038C_translocate_2 -> YDR038C_translocate_3 in the cytoplasm. YDR038C_Post_translation_PSTA_sec_SEC61SEC63C_complex, no gene assigned.
- YDR039C_peptide -> YDR039C_translocate_1 in the cytoplasm. YDR039C_Post_translation_PSTA_sec_RAC_complex, no gene assigned.
- H2O + ATP + YDR039C_translocate_1 -> H+ + phosphate + ADP + YDR039C_translocate_2 in the cytoplasm. YDR039C_Post_translation_PSTA_sec_Ssa1_Ydj1_Snl1_complex, no gene assigned.
- YDR039C_translocate_2 -> YDR039C_translocate_3 in the cytoplasm. YDR039C_Post_translation_PSTA_sec_SEC61SEC63C_complex, no gene assigned.
- YDR040C_peptide -> YDR040C_translocate_1 in the cytoplasm. YDR040C_Post_translation_PSTA_sec_RAC_complex, no gene assigned.
- H2O + ATP + YDR040C_translocate_1 -> H+ + phosphate + ADP + YDR040C_translocate_2 in the cytoplasm. YDR040C_Post_translation_PSTA_sec_Ssa1_Ydj1_Snl1_complex, no gene assigned.
- YDR040C_translocate_2 -> YDR040C_translocate_3 in the cytoplasm. YDR040C_Post_translation_PSTA_sec_SEC61SEC63C_complex, no gene assigned.
- YDR044W_peptide -> YDR044W_translocate_1 in the cytoplasm. YDR044W_Post_translation_PSTA_sec_RAC_complex, no gene assigned.
- H2O + ATP + YDR044W_translocate_1 -> H+ + phosphate + ADP + YDR044W_translocate_2 in the cytoplasm. YDR044W_Post_translation_PSTA_sec_Ssa1_Ydj1_Snl1_complex, no gene assigned.
- YDR044W_translocate_2 -> YDR044W_translocate_3 in the cytoplasm. YDR044W_Post_translation_PSTA_sec_SEC61SEC63C_complex, no gene assigned.
- YDR046C_peptide -> YDR046C_translocate_1 in the cytoplasm. YDR046C_Post_translation_PSTA_sec_RAC_complex, no gene assigned.
- H2O + ATP + YDR046C_translocate_1 -> H+ + phosphate + ADP + YDR046C_translocate_2 in the cytoplasm. YDR046C_Post_translation_PSTA_sec_Ssa1_Ydj1_Snl1_complex, no gene assigned.
- YDR046C_translocate_2 -> YDR046C_translocate_3 in the cytoplasm. YDR046C_Post_translation_PSTA_sec_SEC61SEC63C_complex, no gene assigned.
- YDR047W_peptide -> YDR047W_folding in the cytoplasm. YDR047W folding into c, no gene assigned.
- YDR047W_folding -> YDR047W_misfolding in the cytoplasm. YDR047W Misfolding, no gene assigned.
- YDR047W_misfolding -> YDR047W_subunit in the cytoplasm. YDR047W Misfolding, no gene assigned.
- 470 H2O + 470 ATP + YDR047W_subunit -> 470 H+ + 470 phosphate + 26 L-glutamate + 15 L-methionine + 20 L-alanine + 16 L-glutamine + 470 ADP + 20 L-aspartate + 29 L-glycine + 21 L-arginine + 10 L-asparagine + 16 L-serine + 6 L-cysteine + 6 L-histidine + 25 L-isoleucine + 21 L-proline + 11 L-threonine + 8 L-tryptophan + 10 L-tyrosine + 31 L-leucine + 24 L-lysine + 21 L-phenylalanine + 27 L-valine in the cytoplasm. r_YDR047W_subunit_degradation, no gene assigned.
- YDR050C_peptide -> YDR050C_folding in the cytoplasm. YDR050C folding into c, no gene assigned.
- YDR050C_folding -> YDR050C_misfolding in the cytoplasm. YDR050C Misfolding, no gene assigned.
- YDR050C_misfolding -> YDR050C_subunit in the cytoplasm. YDR050C Misfolding, no gene assigned.
- 322 H2O + 322 ATP + YDR050C_subunit -> 322 H+ + 322 phosphate + 17 L-glutamate + 2 L-methionine + 25 L-alanine + 7 L-glutamine + 322 ADP + 15 L-aspartate + 22 L-glycine + 8 L-arginine + 12 L-asparagine + 16 L-serine + 2 L-cysteine + 3 L-histidine + 15 L-isoleucine + 7 L-proline + 12 L-threonine + 3 L-tryptophan + 6 L-tyrosine + 19 L-leucine + 21 L-lysine + 11 L-phenylalanine + 26 L-valine in the cytoplasm. r_YDR050C_subunit_degradation, no gene assigned.
- YDR051C_peptide -> YDR051C_folding in the cytoplasm. YDR051C folding into c, no gene assigned.
- YDR051C_folding -> YDR051C_misfolding in the cytoplasm. YDR051C Misfolding, no gene assigned.
- YDR051C_misfolding -> YDR051C_subunit in the cytoplasm. YDR051C Misfolding, no gene assigned.
- 434 H2O + 434 ATP + YDR051C_subunit -> 434 H+ + 434 phosphate + 27 L-glutamate + 8 L-methionine + 10 L-alanine + 10 L-glutamine + 434 ADP + 23 L-aspartate + 20 L-glycine + 30 L-arginine + 21 L-asparagine + 19 L-serine + 5 L-cysteine + 12 L-histidine + 16 L-isoleucine + 12 L-proline + 18 L-threonine + 4 L-tryptophan + 15 L-tyrosine + 24 L-leucine + 19 L-lysine + 16 L-phenylalanine + 26 L-valine in the cytoplasm. r_YDR051C_subunit_degradation, no gene assigned.
- YDR062W_peptide -> YDR062W_translocate_1 in the cytoplasm. YDR062W_Post_translation_PSTA_sec_RAC_complex, no gene assigned.
- H2O + ATP + YDR062W_translocate_1 -> H+ + phosphate + ADP + YDR062W_translocate_2 in the cytoplasm. YDR062W_Post_translation_PSTA_sec_Ssa1_Ydj1_Snl1_complex, no gene assigned.
- YDR062W_translocate_2 -> YDR062W_translocate_3 in the cytoplasm. YDR062W_Post_translation_PSTA_sec_SEC61SEC63C_complex, no gene assigned.
- YDR071C_peptide -> YDR071C_folding in the cytoplasm. YDR071C folding into c, no gene assigned.
- YDR071C_folding -> YDR071C_misfolding in the cytoplasm. YDR071C Misfolding, no gene assigned.
- YDR071C_misfolding -> YDR071C_subunit in the cytoplasm. YDR071C Misfolding, no gene assigned.
- 248 H2O + 248 ATP + YDR071C_subunit -> 248 H+ + 248 phosphate + 23 L-glutamate + 6 L-methionine + 7 L-alanine + 7 L-glutamine + 248 ADP + 5 L-aspartate + 9 L-glycine + 6 L-arginine + 11 L-asparagine + 13 L-serine + 2 L-cysteine + 6 L-histidine + 26 L-isoleucine + 9 L-proline + 7 L-threonine + L-tryptophan + 6 L-tyrosine + 19 L-leucine + 16 L-lysine + 6 L-phenylalanine + 7 L-valine in the cytoplasm. r_YDR071C_subunit_degradation, no gene assigned.
- YDR072C_peptide -> YDR072C_folding in the cytoplasm. YDR072C folding into c, no gene assigned.
- YDR072C_folding -> YDR072C_misfolding in the cytoplasm. YDR072C Misfolding, no gene assigned.
- YDR072C_misfolding -> YDR072C_subunit in the cytoplasm. YDR072C Misfolding, no gene assigned.
- 685 H2O + 685 ATP + YDR072C_subunit -> 685 H+ + 685 phosphate + 16 L-glutamate + 12 L-methionine + 29 L-alanine + 13 L-glutamine + 685 ADP + 25 L-aspartate + 26 L-glycine + 18 L-arginine + 31 L-asparagine + 41 L-serine + 5 L-cysteine + 19 L-histidine + 42 L-isoleucine + 27 L-proline + 29 L-threonine + 14 L-tryptophan + 19 L-tyrosine + 54 L-leucine + 24 L-lysine + 56 L-phenylalanine + 28 L-valine in the cytoplasm. r_YDR072C_subunit_degradation, no gene assigned.
- YDR074W_peptide -> YDR074W_folding in the cytoplasm. YDR074W folding into c, no gene assigned.
- YDR074W_folding -> YDR074W_misfolding in the cytoplasm. YDR074W Misfolding, no gene assigned.
- YDR074W_misfolding -> YDR074W_subunit in the cytoplasm. YDR074W Misfolding, no gene assigned.
- 1164 H2O + 1164 ATP + YDR074W_subunit -> 1164 H+ + 1164 phosphate + 53 L-glutamate + 19 L-methionine + 44 L-alanine + 45 L-glutamine + 1164 ADP + 59 L-aspartate + 41 L-glycine + 43 L-arginine + 50 L-asparagine + 67 L-serine + 11 L-cysteine + 18 L-histidine + 44 L-isoleucine + 37 L-proline + 54 L-threonine + 21 L-tryptophan + 33 L-tyrosine + 88 L-leucine + 74 L-lysine + 33 L-phenylalanine + 63 L-valine in the cytoplasm. r_YDR074W_subunit_degradation, no gene assigned.
- YDR093W_peptide -> YDR093W_translocate_1 in the cytoplasm. YDR093W_Post_translation_PSTA_sec_RAC_complex, no gene assigned.
- H2O + ATP + YDR093W_translocate_1 -> H+ + phosphate + ADP + YDR093W_translocate_2 in the cytoplasm. YDR093W_Post_translation_PSTA_sec_Ssa1_Ydj1_Snl1_complex, no gene assigned.
- YDR093W_translocate_2 -> YDR093W_translocate_3 in the cytoplasm. YDR093W_Post_translation_PSTA_sec_SEC61SEC63C_complex, no gene assigned.
- YDR105C_peptide -> YDR105C_translocate_1 in the cytoplasm. YDR105C signal peptide recognition, no gene assigned.
- YDR105C_translocate_1 -> YDR105C_translocate_2 in the cytoplasm. YDR105C signal peptide recognition, no gene assigned.
- 2 H2O + 2 GTP + YDR105C_translocate_2 -> H+ + 2 phosphate + 2 GDP + YDR105C_translocate_3 in the cytoplasm. Biding of YDR105C-SRPC-SRC to the translocator SEC61C SRCPC and SRC dissociation, no gene assigned.
- 2 H2O + 2 GTP + YDR105C_translocate_2 -> H+ + 2 phosphate + 2 GDP + YDR105C_translocate_3 in the cytoplasm. Biding of YDR105C-SRPC-SRC to the translocator SEC61C alternative SRCPC and SRC dissociation, no gene assigned.
- YDR111C_peptide -> YDR111C_folding in the cytoplasm. YDR111C folding into c, no gene assigned.
- YDR111C_folding -> YDR111C_misfolding in the cytoplasm. YDR111C Misfolding, no gene assigned.
- YDR111C_misfolding -> YDR111C_subunit in the cytoplasm. YDR111C Misfolding, no gene assigned.
- 659 H2O + 659 ATP + YDR111C_subunit -> 659 H+ + 659 phosphate + 37 L-glutamate + 10 L-methionine + 32 L-alanine + 26 L-glutamine + 659 ADP + 29 L-aspartate + 35 L-glycine + 23 L-arginine + 18 L-asparagine + 32 L-serine + 8 L-cysteine + 10 L-histidine + 36 L-isoleucine + 28 L-proline + 31 L-threonine + 3 L-tryptophan + 18 L-tyrosine + 52 L-leucine + 32 L-lysine + 22 L-phenylalanine + 26 L-valine in the cytoplasm. r_YDR111C_subunit_degradation, no gene assigned.
- YDR127W_peptide -> YDR127W_folding in the cytoplasm. YDR127W folding into c, no gene assigned.
- YDR127W_folding -> YDR127W_misfolding in the cytoplasm. YDR127W Misfolding, no gene assigned.
- YDR127W_misfolding -> YDR127W_subunit in the cytoplasm. YDR127W Misfolding, no gene assigned.
- 2064 H2O + 2064 ATP + YDR127W_subunit -> 2064 H+ + 2064 phosphate + 110 L-glutamate + 32 L-methionine + 113 L-alanine + 44 L-glutamine + 2064 ADP + 81 L-aspartate + 113 L-glycine + 53 L-arginine + 71 L-asparagine + 116 L-serine + 23 L-cysteine + 38 L-histidine + 106 L-isoleucine + 69 L-proline + 108 L-threonine + 17 L-tryptophan + 45 L-tyrosine + 146 L-leucine + 112 L-lysine + 61 L-phenylalanine + 131 L-valine in the cytoplasm. r_YDR127W_subunit_degradation, no gene assigned.
- YDR135C_peptide -> YDR135C_translocate_1 in the cytoplasm. YDR135C_Post_translation_PSTA_sec_RAC_complex, no gene assigned.
- H2O + ATP + YDR135C_translocate_1 -> H+ + phosphate + ADP + YDR135C_translocate_2 in the cytoplasm. YDR135C_Post_translation_PSTA_sec_Ssa1_Ydj1_Snl1_complex, no gene assigned.
- YDR135C_translocate_2 -> YDR135C_translocate_3 in the cytoplasm. YDR135C_Post_translation_PSTA_sec_SEC61SEC63C_complex, no gene assigned.
- YDR147W_peptide -> YDR147W_folding in the cytoplasm. YDR147W folding into c, no gene assigned.
- YDR147W_folding -> YDR147W_misfolding in the cytoplasm. YDR147W Misfolding, no gene assigned.
- YDR147W_misfolding -> YDR147W_subunit in the cytoplasm. YDR147W Misfolding, no gene assigned.
- 694 H2O + 694 ATP + YDR147W_subunit -> 694 H+ + 694 phosphate + 34 L-glutamate + 13 L-methionine + 16 L-alanine + 17 L-glutamine + 694 ADP + 42 L-aspartate + 24 L-glycine + 17 L-arginine + 34 L-asparagine + 47 L-serine + 11 L-cysteine + 14 L-histidine + 38 L-isoleucine + 21 L-proline + 29 L-threonine + 12 L-tryptophan + 20 L-tyrosine + 55 L-leucine + 45 L-lysine + 24 L-phenylalanine + 22 L-valine in the cytoplasm. r_YDR147W_subunit_degradation, no gene assigned.
- YDR158W_peptide -> YDR158W_folding in the cytoplasm. YDR158W folding into c, no gene assigned.
- YDR158W_folding -> YDR158W_misfolding in the cytoplasm. YDR158W Misfolding, no gene assigned.
- YDR158W_misfolding -> YDR158W_subunit in the cytoplasm. YDR158W Misfolding, no gene assigned.
- 474 H2O + 474 ATP + YDR158W_subunit -> 474 H+ + 474 phosphate + 24 L-glutamate + 5 L-methionine + 33 L-alanine + 11 L-glutamine + 474 ADP + 21 L-aspartate + 28 L-glycine + 15 L-arginine + 12 L-asparagine + 22 L-serine + 9 L-cysteine + 8 L-histidine + 31 L-isoleucine + 22 L-proline + 16 L-threonine + 2 L-tryptophan + 7 L-tyrosine + 34 L-leucine + 27 L-lysine + 11 L-phenylalanine + 28 L-valine in the cytoplasm. r_YDR158W_subunit_degradation, no gene assigned.
- YDR196C_peptide -> YDR196C_translocate_1 in the cytoplasm. YDR196C_Post_translation_PSTA_sec_RAC_complex, no gene assigned.
- H2O + ATP + YDR196C_translocate_1 -> H+ + phosphate + ADP + YDR196C_translocate_2 in the cytoplasm. YDR196C_Post_translation_PSTA_sec_Ssa1_Ydj1_Snl1_complex, no gene assigned.
- YDR196C_translocate_2 -> YDR196C_translocate_3 in the cytoplasm. YDR196C_Post_translation_PSTA_sec_SEC61SEC63C_complex, no gene assigned.
- YDR226W_peptide -> YDR226W_folding in the cytoplasm. YDR226W folding into c, no gene assigned.
- YDR226W_folding -> YDR226W_misfolding in the cytoplasm. YDR226W Misfolding, no gene assigned.
- YDR226W_misfolding -> YDR226W_subunit in the cytoplasm. YDR226W Misfolding, no gene assigned.
- 288 H2O + 288 ATP + YDR226W_subunit -> 288 H+ + 288 phosphate + 12 L-glutamate + 9 L-methionine + 22 L-alanine + 11 L-glutamine + 288 ADP + 19 L-aspartate + 18 L-glycine + 9 L-arginine + 8 L-asparagine + 10 L-serine + L-cysteine + 5 L-histidine + 15 L-isoleucine + 13 L-proline + 11 L-threonine + 2 L-tryptophan + 3 L-tyrosine + 21 L-leucine + 19 L-lysine + 5 L-phenylalanine + 10 L-valine in the cytoplasm. r_YDR226W_subunit_degradation, no gene assigned.
- YDR242W_peptide -> YDR242W_folding in the cytoplasm. YDR242W folding into c, no gene assigned.
- YDR242W_folding -> YDR242W_misfolding in the cytoplasm. YDR242W Misfolding, no gene assigned.
- YDR242W_misfolding -> YDR242W_subunit in the cytoplasm. YDR242W Misfolding, no gene assigned.
- 713 H2O + 713 ATP + YDR242W_subunit -> 713 H+ + 713 phosphate + 30 L-glutamate + 14 L-methionine + 22 L-alanine + 15 L-glutamine + 713 ADP + 37 L-aspartate + 34 L-glycine + 21 L-arginine + 29 L-asparagine + 53 L-serine + 12 L-cysteine + 8 L-histidine + 41 L-isoleucine + 31 L-proline + 33 L-threonine + 9 L-tryptophan + 18 L-tyrosine + 57 L-leucine + 33 L-lysine + 22 L-phenylalanine + 31 L-valine in the cytoplasm. r_YDR242W_subunit_degradation, no gene assigned.
- YDR248C_peptide -> YDR248C_folding in the cytoplasm. YDR248C folding into c, no gene assigned.
- YDR248C_folding -> YDR248C_misfolding in the cytoplasm. YDR248C Misfolding, no gene assigned.
- YDR248C_misfolding -> YDR248C_subunit in the cytoplasm. YDR248C Misfolding, no gene assigned.
- 250 H2O + 250 ATP + YDR248C_subunit -> 250 H+ + 250 phosphate + 15 L-glutamate + 7 L-methionine + 11 L-alanine + 3 L-glutamine + 250 ADP + 17 L-aspartate + 8 L-glycine + 7 L-arginine + 4 L-asparagine + 10 L-serine + 3 L-cysteine + 7 L-histidine + 15 L-isoleucine + 7 L-proline + 12 L-threonine + 2 L-tryptophan + 4 L-tyrosine + 16 L-leucine + 24 L-lysine + 10 L-phenylalanine + 12 L-valine in the cytoplasm. r_YDR248C_subunit_degradation, no gene assigned.
- YDR261C_peptide -> YDR261C_translocate_1 in the cytoplasm. YDR261C signal peptide recognition, no gene assigned.
- YDR261C_translocate_1 -> YDR261C_translocate_2 in the cytoplasm. YDR261C signal peptide recognition, no gene assigned.
- 2 H2O + 2 GTP + YDR261C_translocate_2 -> H+ + 2 phosphate + 2 GDP + YDR261C_translocate_3 in the cytoplasm. Biding of YDR261C-SRPC-SRC to the translocator SEC61C SRCPC and SRC dissociation, no gene assigned.
- 2 H2O + 2 GTP + YDR261C_translocate_2 -> H+ + 2 phosphate + 2 GDP + YDR261C_translocate_3 in the cytoplasm. Biding of YDR261C-SRPC-SRC to the translocator SEC61C alternative SRCPC and SRC dissociation, no gene assigned.
- YDR270W_peptide -> YDR270W_translocate_1 in the cytoplasm. YDR270W_Post_translation_PSTA_sec_RAC_complex, no gene assigned.
- H2O + ATP + YDR270W_translocate_1 -> H+ + phosphate + ADP + YDR270W_translocate_2 in the cytoplasm. YDR270W_Post_translation_PSTA_sec_Ssa1_Ydj1_Snl1_complex, no gene assigned.
- YDR270W_translocate_2 -> YDR270W_translocate_3 in the cytoplasm. YDR270W_Post_translation_PSTA_sec_SEC61SEC63C_complex, no gene assigned.
- YDR272W_peptide -> YDR272W_folding in the cytoplasm. YDR272W folding into c, no gene assigned.
- YDR272W_folding -> YDR272W_misfolding in the cytoplasm. YDR272W Misfolding, no gene assigned.
- YDR272W_misfolding -> YDR272W_subunit in the cytoplasm. YDR272W Misfolding, no gene assigned.
- 356 H2O + 356 ATP + YDR272W_subunit -> 356 H+ + 356 phosphate + 24 L-glutamate + 8 L-methionine + 12 L-alanine + 6 L-glutamine + 356 ADP + 20 L-aspartate + 16 L-glycine + 13 L-arginine + 15 L-asparagine + 14 L-serine + 8 L-cysteine + 8 L-histidine + 16 L-isoleucine + 13 L-proline + 19 L-threonine + 4 L-tryptophan + 9 L-tyrosine + 19 L-leucine + 25 L-lysine + 9 L-phenylalanine + 17 L-valine in the cytoplasm. r_YDR272W_subunit_degradation, no gene assigned.
- YDR284C_peptide -> YDR284C_translocate_1 in the cytoplasm. YDR284C signal peptide recognition, no gene assigned.
- YDR284C_translocate_1 -> YDR284C_translocate_2 in the cytoplasm. YDR284C signal peptide recognition, no gene assigned.
- 2 H2O + 2 GTP + YDR284C_translocate_2 -> H+ + 2 phosphate + 2 GDP + YDR284C_translocate_3 in the cytoplasm. Biding of YDR284C-SRPC-SRC to the translocator SEC61C SRCPC and SRC dissociation, no gene assigned.
- 2 H2O + 2 GTP + YDR284C_translocate_2 -> H+ + 2 phosphate + 2 GDP + YDR284C_translocate_3 in the cytoplasm. Biding of YDR284C-SRPC-SRC to the translocator SEC61C alternative SRCPC and SRC dissociation, no gene assigned.
- YDR287W_peptide -> YDR287W_folding in the cytoplasm. YDR287W folding into c, no gene assigned.
- YDR287W_folding -> YDR287W_misfolding in the cytoplasm. YDR287W Misfolding, no gene assigned.
- YDR287W_misfolding -> YDR287W_subunit in the cytoplasm. YDR287W Misfolding, no gene assigned.
- 379 H2O + 379 ATP + YDR287W_subunit -> 379 H+ + 379 phosphate + 23 L-glutamate + 8 L-methionine + 20 L-alanine + 7 L-glutamine + 379 ADP + 11 L-aspartate + 32 L-glycine + 9 L-arginine + 16 L-asparagine + 19 L-serine + 9 L-cysteine + 6 L-histidine + 18 L-isoleucine + 10 L-proline + 14 L-threonine + 6 L-tryptophan + 10 L-tyrosine + 24 L-leucine + 18 L-lysine + 14 L-phenylalanine + 19 L-valine in the cytoplasm. r_YDR287W_subunit_degradation, no gene assigned.
- YDR294C_peptide -> YDR294C_translocate_1 in the cytoplasm. YDR294C_Post_translation_PSTA_sec_RAC_complex, no gene assigned.
- H2O + ATP + YDR294C_translocate_1 -> H+ + phosphate + ADP + YDR294C_translocate_2 in the cytoplasm. YDR294C_Post_translation_PSTA_sec_Ssa1_Ydj1_Snl1_complex, no gene assigned.
- YDR294C_translocate_2 -> YDR294C_translocate_3 in the cytoplasm. YDR294C_Post_translation_PSTA_sec_SEC61SEC63C_complex, no gene assigned.
- YDR297W_peptide -> YDR297W_translocate_1 in the cytoplasm. YDR297W_Post_translation_PSTA_sec_RAC_complex, no gene assigned.
- H2O + ATP + YDR297W_translocate_1 -> H+ + phosphate + ADP + YDR297W_translocate_2 in the cytoplasm. YDR297W_Post_translation_PSTA_sec_Ssa1_Ydj1_Snl1_complex, no gene assigned.
- YDR297W_translocate_2 -> YDR297W_translocate_3 in the cytoplasm. YDR297W_Post_translation_PSTA_sec_SEC61SEC63C_complex, no gene assigned.
- YDR300C_peptide -> YDR300C_folding in the cytoplasm. YDR300C folding into c, no gene assigned.
- YDR300C_folding -> YDR300C_misfolding in the cytoplasm. YDR300C Misfolding, no gene assigned.
- YDR300C_misfolding -> YDR300C_subunit in the cytoplasm. YDR300C Misfolding, no gene assigned.
- 556 H2O + 556 ATP + YDR300C_subunit -> 556 H+ + 556 phosphate + 23 L-glutamate + 11 L-methionine + 31 L-alanine + 14 L-glutamine + 556 ADP + 31 L-aspartate + 32 L-glycine + 18 L-arginine + 25 L-asparagine + 21 L-serine + 3 L-cysteine + 11 L-histidine + 30 L-isoleucine + 16 L-proline + 28 L-threonine + 3 L-tryptophan + 10 L-tyrosine + 49 L-leucine + 32 L-lysine + 10 L-phenylalanine + 31 L-valine in the cytoplasm. r_YDR300C_subunit_degradation, no gene assigned.
- YDR302W_peptide -> YDR302W_translocate_1 in the cytoplasm. YDR302W_Post_translation_PSTA_sec_RAC_complex, no gene assigned.
- H2O + ATP + YDR302W_translocate_1 -> H+ + phosphate + ADP + YDR302W_translocate_2 in the cytoplasm. YDR302W_Post_translation_PSTA_sec_Ssa1_Ydj1_Snl1_complex, no gene assigned.
- YDR302W_translocate_2 -> YDR302W_translocate_3 in the cytoplasm. YDR302W_Post_translation_PSTA_sec_SEC61SEC63C_complex, no gene assigned.
- YDR305C_peptide -> YDR305C_folding in the cytoplasm. YDR305C folding into c, no gene assigned.
- YDR305C_folding -> YDR305C_misfolding in the cytoplasm. YDR305C Misfolding, no gene assigned.
- YDR305C_misfolding -> YDR305C_subunit in the cytoplasm. YDR305C Misfolding, no gene assigned.
- 282 H2O + 282 ATP + YDR305C_subunit -> 282 H+ + 282 phosphate + 10 L-glutamate + 5 L-methionine + 9 L-alanine + 12 L-glutamine + 282 ADP + 15 L-aspartate + 13 L-glycine + 10 L-arginine + 10 L-asparagine + 14 L-serine + 6 L-histidine + 12 L-isoleucine + 12 L-proline + 14 L-threonine + 4 L-tryptophan + 9 L-tyrosine + 23 L-leucine + 19 L-lysine + 6 L-phenylalanine + 15 L-valine in the cytoplasm. r_YDR305C_subunit_degradation, no gene assigned.
- YDR321W_peptide -> YDR321W_folding in the cytoplasm. YDR321W folding into c, no gene assigned.
- YDR321W_folding -> YDR321W_misfolding in the cytoplasm. YDR321W Misfolding, no gene assigned.
- YDR321W_misfolding -> YDR321W_subunit in the cytoplasm. YDR321W Misfolding, no gene assigned.
- 495 H2O + 495 ATP + YDR321W_subunit -> 495 H+ + 495 phosphate + 19 L-glutamate + 8 L-methionine + 23 L-alanine + 15 L-glutamine + 495 ADP + 23 L-aspartate + 29 L-glycine + 9 L-arginine + 20 L-asparagine + 35 L-serine + 10 L-cysteine + 7 L-histidine + 34 L-isoleucine + 20 L-proline + 19 L-threonine + 17 L-tyrosine + 30 L-leucine + 23 L-lysine + 11 L-phenylalanine + 30 L-valine in the cytoplasm. r_YDR321W_subunit_degradation, no gene assigned.
- YDR341C_peptide -> YDR341C_folding in the cytoplasm. YDR341C folding into c, no gene assigned.
- YDR341C_folding -> YDR341C_misfolding in the cytoplasm. YDR341C Misfolding, no gene assigned.
- YDR341C_misfolding -> YDR341C_subunit in the cytoplasm. YDR341C Misfolding, no gene assigned.
- 789 H2O + 789 ATP + YDR341C_subunit -> 789 H+ + 789 phosphate + 50 L-glutamate + 20 L-methionine + 43 L-alanine + 24 L-glutamine + 789 ADP + 34 L-aspartate + 38 L-glycine + 28 L-arginine + 26 L-asparagine + 31 L-serine + 3 L-cysteine + 14 L-histidine + 41 L-isoleucine + 20 L-proline + 25 L-threonine + 9 L-tryptophan + 24 L-tyrosine + 61 L-leucine + 51 L-lysine + 29 L-phenylalanine + 37 L-valine in the cytoplasm. r_YDR341C_subunit_degradation, no gene assigned.
- YDR342C_peptide -> YDR342C_translocate_1 in the cytoplasm. YDR342C_Post_translation_PSTA_sec_RAC_complex, no gene assigned.
- H2O + ATP + YDR342C_translocate_1 -> H+ + phosphate + ADP + YDR342C_translocate_2 in the cytoplasm. YDR342C_Post_translation_PSTA_sec_Ssa1_Ydj1_Snl1_complex, no gene assigned.
- YDR342C_translocate_2 -> YDR342C_translocate_3 in the cytoplasm. YDR342C_Post_translation_PSTA_sec_SEC61SEC63C_complex, no gene assigned.
- YDR343C_peptide -> YDR343C_translocate_1 in the cytoplasm. YDR343C_Post_translation_PSTA_sec_RAC_complex, no gene assigned.
- H2O + ATP + YDR343C_translocate_1 -> H+ + phosphate + ADP + YDR343C_translocate_2 in the cytoplasm. YDR343C_Post_translation_PSTA_sec_Ssa1_Ydj1_Snl1_complex, no gene assigned.
- YDR343C_translocate_2 -> YDR343C_translocate_3 in the cytoplasm. YDR343C_Post_translation_PSTA_sec_SEC61SEC63C_complex, no gene assigned.
- YDR345C_peptide -> YDR345C_translocate_1 in the cytoplasm. YDR345C_Post_translation_PSTA_sec_RAC_complex, no gene assigned.
- H2O + ATP + YDR345C_translocate_1 -> H+ + phosphate + ADP + YDR345C_translocate_2 in the cytoplasm. YDR345C_Post_translation_PSTA_sec_Ssa1_Ydj1_Snl1_complex, no gene assigned.
- YDR345C_translocate_2 -> YDR345C_translocate_3 in the cytoplasm. YDR345C_Post_translation_PSTA_sec_SEC61SEC63C_complex, no gene assigned.
- YDR352W_peptide -> YDR352W_translocate_1 in the cytoplasm. YDR352W signal peptide recognition, no gene assigned.
- YDR352W_translocate_1 -> YDR352W_translocate_2 in the cytoplasm. YDR352W signal peptide recognition, no gene assigned.
- 2 H2O + 2 GTP + YDR352W_translocate_2 -> H+ + 2 phosphate + 2 GDP + YDR352W_translocate_3 in the cytoplasm. Biding of YDR352W-SRPC-SRC to the translocator SEC61C SRCPC and SRC dissociation, no gene assigned.
- 2 H2O + 2 GTP + YDR352W_translocate_2 -> H+ + 2 phosphate + 2 GDP + YDR352W_translocate_3 in the cytoplasm. Biding of YDR352W-SRPC-SRC to the translocator SEC61C alternative SRCPC and SRC dissociation, no gene assigned.
- YDR353W_peptide -> YDR353W_translocate_1 in the cytoplasm. YDR353W_Post_translation_PSTA_sec_RAC_complex, no gene assigned.
- H2O + ATP + YDR353W_translocate_1 -> H+ + phosphate + ADP + YDR353W_translocate_2 in the cytoplasm. YDR353W_Post_translation_PSTA_sec_Ssa1_Ydj1_Snl1_complex, no gene assigned.
- YDR353W_translocate_2 -> YDR353W_translocate_3 in the cytoplasm. YDR353W_Post_translation_PSTA_sec_SEC61SEC63C_complex, no gene assigned.